The Consensus Genome-Scale Metabolic Model of Yeast (laksherthanlife/model-frederick): Dipeptidases
Organism: Saccharomyces cerevisiae S288C
12 reactions and 3 genes.

1. Methionine aminopeptidase 2 (MAP 2) (MetAP 2) (EC 3.4.11.18) (Peptidase M)
   H2O + Met-Ala <-> L-methionine + L-alanine  (vacuole)
   Genes: MAP2 or MAP1
   Note: added after new annotation (PR #142)

2. Vacuolar aminopeptidase 1 (EC 3.4.11.22) (Aminopeptidase yscI) (Leucine aminopeptidase IV) (LAPIV) (Lysosomal aminopeptidase III) (Polypeptidase) (Vacuolar aminopeptidase I)
   H2O + Ala-Gly <-> L-alanine + L-glycine  (vacuole)
   Genes: APE1
   Note: added after new annotation (PR #142)

3. Vacuolar aminopeptidase 1 (EC 3.4.11.22) (Aminopeptidase yscI) (Leucine aminopeptidase IV) (LAPIV) (Lysosomal aminopeptidase III) (Polypeptidase) (Vacuolar aminopeptidase I)
   H2O + Ala-Leu <-> L-leucine + L-alanine  (vacuole)
   Genes: APE1
   Note: added after new annotation (PR #142)

4. dipeptidase, EC 3.4.13.18
   H2O + Gly-Met -> L-methionine + L-glycine  (vacuole)
   Note: added after the Biolog update (PR #149); rhea:37323;Gly-Met_N Source

5. dipeptidase, EC 3.4.13.18
   H2O + Ala-Asp -> L-aspartate + L-alanine  (vacuole)
   Note: added after the Biolog update (PR #149); rhea:37267;Ala-Asp_N Source

6. L-alanyl-gamma-L-glutamate peptidase, EC 3.4.13.18
   H2O + Ala-Glu -> L-glutamate + L-alanine  (vacuole)
   Note: added after the Biolog update (PR #149); rhea:29335;Ala-Glu_N Source

7. cytosol nonspecific dipeptidase, EC 3.4.13.18
   H2O + Ala-Gln -> L-glutamine + L-alanine  (vacuole)
   Note: added after the Biolog update (PR #149); rhea:37275;Ala-Gln_N Source

8. Cytosol non-specific dipeptidase, EC 3.4.13.18
   H2O + Ala-His -> L-histidine + L-alanine  (vacuole)
   Note: added after the Biolog update (PR #149); rhea:37283;Ala-His_N Source

9. Cytosol non-specific dipeptidase, EC 3.4.13.18
   H2O + Ala-Thr -> L-alanine + L-threonine  (vacuole)
   Note: added after the Biolog update (PR #149); rhea:37299;Ala-Thr_N Source

10. Cytosol non-specific dipeptidase, EC 3.4.13.18
   H2O + Gly-Asn -> L-asparagine + L-glycine  (vacuole)
   Note: added after the Biolog update (PR #149); rhea:37307;Gly-Asn_N Source

11. Cytosol non-specific dipeptidase, EC 3.4.13.18
   H2O + Gly-Gln -> L-glutamine + L-glycine  (vacuole)
   Note: added after the Biolog update (PR #149); rhea:37315;Gly-Gln_N Source

12. cytosol nonspecific dipeptidase, EC 3.4.13.18
   H2O + Gly-Glu -> L-glutamate + L-glycine  (vacuole)
   Note: added after the Biolog update (PR #149); rhea:36463;Gly-Glu_N Source

Genes: MAP2, MAP1, APE1